Glycerolipid metabolism in Streptococcus parasanguinis
Subsystem of 1318.0 (lanl/friendlyNets), a genome-scale metabolic model of Streptococcus parasanguinis. It holds 3 reactions and 5 genes.
The model file names no subsystems; reactions are grouped by the subsystem or pathway that their identifiers have in BiGG, VMH, KEGG or MetaCyc, so a group may be only a fragment of its pathway.

- NAD + Glycerol ⇌ Glycerone + NADH + H+ in the cytosol. glycerol:NAD+ 2-oxidoreductase (EC 1.1.1.6), encoded by WP_061455727.1.
- ATP + Glycerol → ADP + H+ + Glycerol-3-phosphate in the cytosol. ATP:glycerol 3-phosphotransferase (EC 2.7.1.30), encoded by WP_241496493.1.
- NAD + Glycerol ⇌ NADH + H+ + D-Glyceraldehyde in the cytosol. Glycerol:NAD+ oxidoreductase (EC 1.1.1.-, 1.1.1.1, 1.1.1.21), encoded by WP_021154214.1 or WP_061454926.1 or WP_061455938.1.